One subsystem of AGORA2 Delftia acidovorans SPH 1, a genome-scale metabolic model of Delftia acidovorans SPH 1, version 2.01: 10 reactions and 9 genes.

reaction | equation | compartment | EC | gene rule | PMID
S-adenosylmethione:2-demthylmenaquinole methyltransferase (menaquinone 8) | 2-Demethylmenaquinol 8 + S-Adenosyl-L-methionine -> S-Adenosyl-L-homocysteine + proton + Menaquinol 8 | cytosol | 2.1.1.163 | 398578.3.peg.5443 | -
S-adenosylmethione:2-demthylmenaquinone methyltransferase (menaquinone 8) | 2-Demethylmenaquinone 8 + S-Adenosyl-L-methionine <-> S-Adenosyl-L-homocysteine + proton + Menaquinone 8 | cytosol | - | 398578.5.4299.peg or 398578.5.5518.peg | -
3-demethylubiquinone-9 3-o-methyltransferase | S-Adenosyl-L-methionine + 2-Octaprenyl-3-methyl-5-hydroxy-6-methoxy-1,4-benzoquinone <-> S-Adenosyl-L-homocysteine + Ubiquinone-8 | cytosol | 2.1.1.64 | 398578.5.4743_11.peg or 398578.5.4743_11.peg | -
3-Dimethylubiquinonol 3-methyltransferase | 2-Octaprenyl-3-methyl-5-hydroxy-6-methoxy-1,4-benzoquinol + S-Adenosyl-L-methionine -> S-Adenosyl-L-homocysteine + proton + Ubiquinol-8 | cytosol | 2.1.1.64 | 398578.3.peg.4699 | -
Hydroxybenzoate octaprenyltransferase | 4-hydroxybenzoate + all-trans-Octaprenyl diphosphate -> 3-Octaprenyl-4-hydroxybenzoate + Diphosphate | cytosol | 2.5.1.39 | 398578.5.1044_4.peg | -
1,4-dihydroxy-2-naphthoyl-CoA hydrolase | 1,4-Dihydroxy-2-naphthoyl-CoA + Water -> Coenzyme A + 1,4-Dihydroxy-2-naphthoate + proton | cytosol | - | 398578.5.84.peg | -
R04987 | 2-Octaprenylphenol + proton + Nicotinamide adenine dinucleotide phosphate - reduced + O2 -> 2-Octaprenyl-6-hydroxyphenol + Water + Nicotinamide adenine dinucleotide phosphate | cytosol | 1.14.13.- | 398578.5.1572.peg | -
2-octaprenyl-6-hydroxyphenol methylase | 2-Octaprenyl-6-hydroxyphenol + S-Adenosyl-L-methionine -> 2-Octaprenyl-6-methoxyphenol + S-Adenosyl-L-homocysteine + proton | cytosol | 2.1.1.222, 2.1.1.64 | 398578.5.4743_11.peg or 398578.5.4743_11.peg | -
2-Octaprenyl-6-methoxy-benzoquinol methylase | 2-Octaprenyl-6-methoxy-1,4-benzoquinol + S-Adenosyl-L-methionine -> 2-Octaprenyl-3-methyl-6-methoxy- 1,4-benzoquinol + S-Adenosyl-L-homocysteine + proton | cytosol | 2.1.1.201 | 398578.3.peg.5443 | -
2-Octaprenylphenol hydroxylase | 2-Octaprenylphenol + 0.5 O2 -> 2-Octaprenyl-6-hydroxyphenol | cytosol | - | 398578.3.peg.5440 | -

Subsystem: Ubiquinone and other terpenoid-quinone biosynthesis